oleate biosynthesis I (plants) in an organism or community that the file does not name
Subsystem of agita_genomic (mishakula-group/Dechloromonas_agitata_GSM), a genome-scale metabolic model of an organism or community that the file does not name. It holds 28 reactions and 7 genes.

reaction | equation | compartment | EC | gene rule | PMID
rxn00873_c0: Butanoate:CoA ligase (AMP-forming) | ATP-c0 + CoA-c0 + Butyrate -> PPi-c0 + H+-c0 + AMP-c0 + Butyryl-CoA-c0 | cytosol | 6.2.1.3 | NZ_KI912532_1_2278586_2280244 or NZ_KI912532_1_615450_613840 | -
rxn10019_c0: fatty-acid--CoA ligase (Iso-C16:1) | ATP-c0 + CoA-c0 + Fatty acid (Iso-C16-c0 <-> PPi-c0 + H+-c0 + AMP-c0 + Iso-C16:1 CoA | cytosol | 6.2.1.3 | NZ_KI912532_1_2278586_2280244 or NZ_KI912532_1_615450_613840 | -
rxn10020_c0: fatty-acid--CoA ligase (anteiso-C17:1) | ATP-c0 + CoA-c0 + Fatty acid (Anteiso-C17-c0 <-> PPi-c0 + H+-c0 + AMP-c0 + Anteiso-C17:1 CoA | cytosol | 6.2.1.3 | NZ_KI912532_1_2278586_2280244 or NZ_KI912532_1_615450_613840 | -
rxn10021_c0: fatty-acid--CoA ligase (Iso-C17:1) | ATP-c0 + CoA-c0 + Fatty acid (Iso-C17-c0 <-> PPi-c0 + H+-c0 + AMP-c0 + Iso-C17:1 CoA | cytosol | 6.2.1.3 | NZ_KI912532_1_2278586_2280244 or NZ_KI912532_1_615450_613840 | -
FACOAL160: Palmitate:CoA ligase (AMP-forming) | ATP-c0 + CoA-c0 + Palmitate-c0 -> PPi-c0 + H+-c0 + AMP-c0 + Palmitoyl-CoA-c0 | cytosol | 6.2.1.3 | NZ_KI912532_1_2278586_2280244 or NZ_KI912532_1_615450_613840 | -
rxn05251_c0: FACOAL170(anteiso) | ATP-c0 + CoA-c0 + fa12 -> PPi-c0 + AMP-c0 + fa12coa | cytosol | 6.2.1.3 | NZ_KI912532_1_2278586_2280244 or NZ_KI912532_1_615450_613840 | -
rxn05252_c0: FACOAL170(ISO) | ATP-c0 + CoA-c0 + fa11 -> PPi-c0 + AMP-c0 + fa11coa | cytosol | 6.2.1.3 | NZ_KI912532_1_2278586_2280244 or NZ_KI912532_1_615450_613840 | -
rxn06556_c0: Dodecanoyl-[acyl-carrier-protein] hydrolase | H2O-c0 + Dodecanoyl-ACP -> H+-c0 + ACP-c0 + ddca | cytosol | 3.1.2.21 | NZ_KI912532_1_143149_141098 or NZ_KI912532_1_2024829_2026937 or NZ_KI912532_1_224895_222478 or NZ_KI912532_1_2482969_2480840 or NZ_KI912532_1_2550256_2552613 | -
rxn09452_c0: acyl-coenzyme A ligase | ATP-c0 + CoA-c0 + ddca -> PPi-c0 + H+-c0 + AMP-c0 + Lauroyl-CoA-c0 | cytosol | 6.2.1.3 | NZ_KI912532_1_2278586_2280244 or NZ_KI912532_1_615450_613840 | -
rxn08433_c0: fatty-acyl-ACP hydrolase | H2O-c0 + Decanoyl-ACP -> H+-c0 + ACP-c0 + Decanoate | cytosol | 3.1.2.14 | - | -
rxn09453_c0: fatty-acid--CoA ligase (decanoate), peroxisomal | ATP-c0 + CoA-c0 + Decanoate -> PPi-c0 + H+-c0 + AMP-c0 + Decanoyl-CoA-c0 | cytosol | 6.2.1.3 | NZ_KI912532_1_2278586_2280244 or NZ_KI912532_1_615450_613840 | -
rxn08434_c0: fatty-acyl-ACP hydrolase | H2O-c0 + Myristoyl-ACP -> H+-c0 + ACP-c0 + Myristic acid | cytosol | 3.1.2.14 | - | -
rxn05736_c0: acyl-coenzyme A ligase | ATP-c0 + CoA-c0 + Myristic acid -> PPi-c0 + H+-c0 + AMP-c0 + Myristoyl-CoA-c0 | cytosol | 6.2.1.3 | NZ_KI912532_1_2278586_2280244 or NZ_KI912532_1_615450_613840 | -
rxn08438_c0: fatty-acyl-ACP hydrolase | H2O-c0 + Octanoyl-ACP -> H+-c0 + ACP-c0 + octanoate-c0 | cytosol | 3.1.2.14 | - | -
FACOAL80: octanoyl-CoA ligase | ATP-c0 + CoA-c0 + octanoate-c0 -> PPi-c0 + H+-c0 + AMP-c0 + Octanoyl-CoA-c0 | cytosol | 6.2.1.3 | NZ_KI912532_1_2278586_2280244 or NZ_KI912532_1_615450_613840 | -
rxn08448_c0: fatty-acid-CoA ligase (decanoate transport via vectoral Co-A coupling) | ATP-c0 [cytosol] + CoA-c0 [cytosol] + H+-e0 [extracellular] + Decanoate [extracellular] -> PPi-c0 [cytosol] + 2 H+-c0 [cytosol] + AMP-c0 [cytosol] + Decanoyl-CoA-c0 [cytosol] | several | 6.2.1.3 | NZ_KI912532_1_2278586_2280244 or NZ_KI912532_1_615450_613840 | -
rxn08449_c0: fatty-acid-CoA ligase (dodecanoate transport via vectoral Co-A coupling) | ATP-c0 [cytosol] + CoA-c0 [cytosol] + H+-e0 [extracellular] + ddca [extracellular] -> PPi-c0 [cytosol] + 2 H+-c0 [cytosol] + AMP-c0 [cytosol] + Lauroyl-CoA-c0 [cytosol] | several | 6.2.1.3 | NZ_KI912532_1_2278586_2280244 or NZ_KI912532_1_615450_613840 | -
rxn08450_c0: fatty-acid-CoA ligase (tetradecanoate transport via vectoral Co-A coupling) | ATP-c0 [cytosol] + CoA-c0 [cytosol] + H+-e0 [extracellular] + Myristic acid [extracellular] -> PPi-c0 [cytosol] + 2 H+-c0 [cytosol] + AMP-c0 [cytosol] + Myristoyl-CoA-c0 [cytosol] | several | 6.2.1.3 | NZ_KI912532_1_2278586_2280244 or NZ_KI912532_1_615450_613840 | -
rxn08451_c0: fatty-acid-CoA ligase (tetradecenoate transport via vectoral Co-A coupling) | ATP-c0 [cytosol] + CoA-c0 [cytosol] + H+-e0 [extracellular] + tetradecenoate [extracellular] -> PPi-c0 [cytosol] + H+-c0 [cytosol] + AMP-c0 [cytosol] + Tetradecenoyl-CoA [cytosol] | several | 6.2.1.3 | NZ_KI912532_1_2278586_2280244 or NZ_KI912532_1_615450_613840 | -
rxn08452_c0: fatty-acid-CoA ligase (hexadecanoate transport via vectoral Co-A coupling) | ATP-c0 [cytosol] + CoA-c0 [cytosol] + H+-e0 [extracellular] + Palmitate-e0 [extracellular] -> PPi-c0 [cytosol] + 2 H+-c0 [cytosol] + AMP-c0 [cytosol] + Palmitoyl-CoA-c0 [cytosol] | several | 6.2.1.3 | NZ_KI912532_1_2278586_2280244 or NZ_KI912532_1_615450_613840 | -
rxn08453_c0: fatty-acid-CoA ligase (hexadecenoate transport via vectoral Co-A coupling) | ATP-c0 [cytosol] + CoA-c0 [cytosol] + H+-e0 [extracellular] + hexadecenoate [extracellular] -> PPi-c0 [cytosol] + H+-c0 [cytosol] + AMP-c0 [cytosol] + Hexadecenoyl-CoA [cytosol] | several | 6.2.1.3 | NZ_KI912532_1_2278586_2280244 or NZ_KI912532_1_615450_613840 | -
rxn08454_c0: fatty-acid-CoA ligase (octadecanoate transport via vectoral Co-A coupling) | ATP-c0 [cytosol] + CoA-c0 [cytosol] + H+-e0 [extracellular] + ocdca-e0 [extracellular] -> PPi-c0 [cytosol] + 2 H+-c0 [cytosol] + AMP-c0 [cytosol] + strcoa-c0 [cytosol] | several | 6.2.1.3 | NZ_KI912532_1_2278586_2280244 or NZ_KI912532_1_615450_613840 | -
rxn08455_c0: fatty-acid-CoA ligase (octadecenoate transport via vectoral Co-A coupling) | ATP-c0 [cytosol] + CoA-c0 [cytosol] + H+-e0 [extracellular] + octadecenoate [extracellular] -> PPi-c0 [cytosol] + H+-c0 [cytosol] + AMP-c0 [cytosol] + Octadecenoyl-CoA [cytosol] | several | 6.2.1.3 | NZ_KI912532_1_2278586_2280244 or NZ_KI912532_1_615450_613840 | -
rxn08456_c0: fatty-acid-CoA ligase (hexanoate transport via vectoral Co-A coupling) | ATP-c0 [cytosol] + CoA-c0 [cytosol] + H+-e0 [extracellular] + Hexanoate-e0 [extracellular] -> PPi-c0 [cytosol] + 2 H+-c0 [cytosol] + AMP-c0 [cytosol] + Hexanoyl-CoA [cytosol] | several | 6.2.1.3 | NZ_KI912532_1_2278586_2280244 or NZ_KI912532_1_615450_613840 | -
rxn08457_c0: fatty-acid-CoA ligase (octanoate transport via vectoral Co-A coupling) | ATP-c0 [cytosol] + CoA-c0 [cytosol] + H+-e0 [extracellular] + octanoate-e0 [extracellular] -> PPi-c0 [cytosol] + 2 H+-c0 [cytosol] + AMP-c0 [cytosol] + Octanoyl-CoA-c0 [cytosol] | several | 6.2.1.3 | NZ_KI912532_1_2278586_2280244 or NZ_KI912532_1_615450_613840 | -
rxn09456_c0: fatty-acyl-ACP hydrolase | H2O-c0 + Octadecanoyl-ACP -> H+-c0 + ACP-c0 + ocdca-c0 | cytosol | 3.1.2.14 | - | -
FACOAL180: acyl-coenzyme A ligase | ATP-c0 + CoA-c0 + ocdca-c0 -> PPi-c0 + H+-c0 + AMP-c0 + strcoa-c0 | cytosol | 6.2.1.3 | NZ_KI912532_1_2278586_2280244 or NZ_KI912532_1_615450_613840 | -
rxn34724_c0: RXN-9548 | H2O-c0 + Stearoyl-[acyl-carrier protein] -> H+-c0 + ACP-c0 + ocdca-c0 | cytosol | 3.1.2.14 | - | -

Genes: NZ_KI912532_1_2278586_2280244, NZ_KI912532_1_615450_613840, NZ_KI912532_1_143149_141098, NZ_KI912532_1_2024829_2026937, NZ_KI912532_1_224895_222478, NZ_KI912532_1_2482969_2480840, NZ_KI912532_1_2550256_2552613